A KEGG organism pathway
Organism: Achromobacter sp. 77 (Prokaryotes > Bacteria > Betaproteobacteria > Achromobacter)
Projected from a reference pathway through KEGG orthologs, so not all of it need apply to this organism.
Only part of this genome's gene assignments is listed here.

Reactions
  Homogentisate => 4-Maleylacetoacetate. Homogentisate + Oxygen <=> 4-Maleylacetoacetate (R02519, EC 1.13.11.5). Catalysed by homogentisate 1,2-dioxygenase: H4P35_22875.
  4-Maleylacetoacetate <=> 4-Fumarylacetoacetate (R03181, EC 5.2.1.2). Catalysed by maleylacetoacetate isomerase: maiA (H4P35_07275), maiA (H4P35_24425).
  4-Fumarylacetoacetate => Fumarate + Acetoacetate. Acetoacetate + Fumarate <=> 4-Fumarylacetoacetate + H2O (R01364, EC 3.7.1.2). Catalysed by fumarylacetoacetase: fahA (H4P35_22880).
  Acrylic acid => Propenoyl-CoA. Acetyl-CoA + Acrylic acid <=> Acetate + Propenoyl-CoA (R05509, EC 2.8.3.12). Catalysed by glutaconate CoA-transferase, subunit A: H4P35_17590; glutaconate CoA-transferase, subunit B: H4P35_17585.
  Acrylamide => Acrylic acid. Acrylic acid + Ammonia <=> Acrylamide + H2O (R05551, EC 3.5.1.4). Catalysed by amidase: H4P35_08180, H4P35_14565, H4P35_14835, H4P35_19515, H4P35_22155, H4P35_23720.
  2-Phenylacetamide => Phenylacetic acid. 2-Phenylacetamide + H2O <=> Phenylacetic acid + Ammonia (R02540, EC 3.5.1.4). Catalysed by amidase: H4P35_08180, H4P35_14565, H4P35_14835, H4P35_19515, H4P35_22155, H4P35_23720.
  Phenylacetonitrile => Phenylacetic acid. Phenylacetonitrile + 2 H2O <=> Phenylacetic acid + Ammonia (R07855, EC 3.5.5.1). Catalysed by nitrilase: H4P35_04975.

This pathway is Styrene degradation - Achromobacter sp. 77.
KEGG pathway acho00643
Class: Metabolism > Xenobiotics biodegradation and metabolism
